Pseudomonas putida KT2440 merged with RP_model_1_4 (brsynth/rptools): metacyc:(8E,10E)-dodeca-8,10-dienol biosynthesis
Organism: Pseudomonas putida KT2440
6 reactions and 4 genes.

1. RA80674D8, EC 4.2.1.17, 4.2.1.74
   H2O + (2E)-tetradecenoyl-CoA ⇌ (3S)-hydroxytetradecanoyl-CoA  (cytoplasm)
   Genes: FADB_PSEPK or Q88KS2_PSEPK

2. R6FFDB8FA, EC 1.1.1.211, 1.1.1.35
   (3S)-hydroxytetradecanoyl-CoA + NAD(+) → H(+) + NADH + 3-oxotetradecanoyl-CoA  (cytoplasm)
   Genes: FADB_PSEPK or Q88KS5_PSEPK

3. RBFDCF42D, EC 2.3.1.16, 2.3.1.9
   CoA + 3-oxotetradecanoyl-CoA → acetyl-CoA + dodecanoyl-CoA  (cytoplasm)
   Genes: FADA_PSEPK

4. RC4625E33, EC 4.2.1.17, 4.2.1.74
   H2O + (2E)-hexadecenoyl-CoA ⇌ (3S)-hydroxyhexadecanoyl-CoA  (cytoplasm)
   Genes: FADB_PSEPK or Q88KS2_PSEPK

5. R6CB7CBB6, EC 1.1.1.211, 1.1.1.35
   NAD(+) + (3S)-hydroxyhexadecanoyl-CoA → H(+) + NADH + 3-oxohexadecanoyl-CoA  (cytoplasm)
   Genes: FADB_PSEPK or Q88KS5_PSEPK

6. R8A69C2F0, EC 2.3.1.155, 2.3.1.16, 2.3.1.9
   CoA + 3-oxohexadecanoyl-CoA → acetyl-CoA + tetradecanoyl-CoA  (cytoplasm)
   Genes: FADA_PSEPK